Cardiolipin Biosynthesis CL(a-13:0/a-25:0/i-14:0/i-16:0)[rac] (SMP0425731)

Organism: Mus musculus
Category: Metabolite Pathway / Metabolic

Reactions among these elements
1. Dihydroxyacetone phosphate + NADH => Glycerol 3-phosphate + NAD; enzyme: Glycerol-3-phosphate dehydrogenase [NAD(+)], cytoplasmic (Gpd1)
2. Anteisotridecanoyl-CoA + Glycerol 3-phosphate => Coenzyme A + LysoPA(a-13:0/0:0); enzyme: Glycerol-3-phosphate acyltransferase
3. LysoPA(a-13:0/0:0) + Anteisopentacosanoyl-CoA => PA(a-13:0/a-25:0) + Coenzyme A; enzyme: 1-Acyl-sn-glycerol-3-phosphate acyltransferase epsilon
4. Cytidine triphosphate + PA(a-13:0/a-25:0) => Pyrophosphate + CDP-DG(a-13:0/a-25:0); enzyme: Phosphatidate cytidylyltransferase 2
5. CDP-DG(a-13:0/a-25:0) + Glycerol 3-phosphate => PGP(a-13:0/a-25:0) + Cytidine monophosphate; enzyme: CDP-diacylglycerol--glycerol-3-phosphate 3-phosphatidyltransferase, mitochondrial

Proteins
Glycerol-3-phosphate dehydrogenase [NAD(+)], cytoplasmic (Gpd1, P13707); Glycerol-3-phosphate dehydrogenase [NAD(+)], cytoplasmic (Gpd1, Q5DTS5); 1-Acyl-sn-glycerol-3-phosphate acyltransferase epsilon (Agpat5, Q9D1E8); 1-acyl-sn-glycerol-3-phosphate acyltransferase epsilon (Agpat5, Q8CGN6); Phosphatidate cytidylyltransferase 2 (Cds2, Q99L43); Phosphatidate cytidylyltransferase 2 (Cds2, Q6NSU1); CDP-diacylglycerol--glycerol-3-phosphate 3-phosphatidyltransferase, mitochondrial (Pgs1, Q8BHF7); CDP-diacylglycerol--glycerol-3-phosphate 3-phosphatidyltransferase, mitochondrial (Pgs1, Q8R4R7); Phosphatidylglycerophosphatase and protein-tyrosine phosphatase 1 (Ptpmt1, Q66GT5); Phosphatidylglycerophosphatase and protein-tyrosine phosphatase 1 (Ptpmt1, Q9D622); Glycerol-3-phosphate acyltransferase; Cardiolipin synthase

Genes in the diagram
Gpam, Crls1

Metabolites
Anteisopentacosanoyl-CoA; Anteisotridecanoyl-CoA; CDP-DG(a-13:0/a-25:0); CDP-DG(i-14:0/i-16:0); Coenzyme A; Cytidine monophosphate; Cytidine triphosphate; Dihydroxyacetone phosphate; Glycerol 3-phosphate; Hydrogen Ion; LysoPA(a-13:0/0:0); NAD; NADH; PA(a-13:0/a-25:0); PG(16:0/16:0); PGP(a-13:0/a-25:0); Phosphate; Pyrophosphate; Water

Description
Cardiolipin (CL) is an important component of the inner mitochondrial membrane where it constitutes about 20% of the total lipid composition. It is essential for the optimal function of numerous enzymes that are involved in mitochondrial energy metabolism (Wikipedia). Cardiolipin biosynthesis occurs mainly in the mitochondria, but there also exists an alternative synthesis route for CDP-diacylglycerol that takes place in the endoplasmic reticulum. This second route may supplement this pathway. All membrane-localized enzymes are coloured dark green in the image. First, dihydroxyacetone phosphate (or glycerone phosphate) from glycolysis is used by the cytosolic enzyme glycerol-3-phosphate dehydrogenase [NAD(+)] to synthesize sn-glycerol 3-phosphate. Second, the mitochondrial outer membrane enzyme glycerol-3-phosphate acyltransferase esterifies an acyl-group to the sn-1 position of sn-glycerol 3-phosphate to form 1-acyl-sn-glycerol 3-phosphate (lysophosphatidic acid or LPA). Third, the enzyme 1-acyl-sn-glycerol-3-phosphate acyltransferase converts LPA into phosphatidic acid (PA or 1,2-diacyl-sn-glycerol 3-phosphate) by esterifying an acyl-group to the sn-2 position of the glycerol backbone. PA is then transferred to the inner mitochondrial membrane to continue cardiolipin synthesis. Fourth, magnesium-dependent phosphatidate cytidylyltransferase catalyzes the conversion of PA into CDP-diacylglycerol. Fifth, CDP-diacylglycerol--glycerol-3-phosphate 3-phosphatidyltransferase synthesizes phosphatidylglycerophosphate (PGP). Sixth, phosphatidylglycerophosphatase and protein-tyrosine phosphatase dephosphorylates PGP to form phosphatidylglycerol (PG). Last, cardiolipin synthase catalyzes the synthesis of cardiolipin by transferring a phosphatidyl group from a second CDP-diacylglycerol to PG. It requires a divalent metal cation cofactor.

References
PMID 3027100, PMID 3755721, PMID 3015943, PMID 1721057, PMID 16682971, PMID 16141072